One subsystem of Path2Models BMID000000140657, a genome-scale metabolic model of Aeromonas veronii (strain B565): 1 reaction and 1 gene.
The model assigns no subsystems; reactions are grouped by the KEGG pathway of their KEGG reaction, so a group may be only a fragment of its pathway. Arrows are two-way because the pipeline did not curate directions.

1. sedoheptulose-7-phosphate:D-glyceraldehyde-3-phosphate glycolaldehydetransferase, EC 2.2.1.-, 2.2.1.1
   sedoheptulose 7-phosphate(2-) + 1-deoxy-1-imino-D-erythrose 4-phosphate ⇌ 3-amino-3-deoxy-D-fructose 6-phosphate + D-ribose 5-phosphate  (intracellular)
   Genes: B565_3022
   KEGG R06590

Subsystem: Biosynthesis of ansamycins